Cofactor and Prosthetic Group Metabolism in an organism or community that the file does not name
Subsystem of SRR9275277.asm1 (Gibbons-Lab/2021_microbiome_course_data), a genome-scale metabolic model of an organism or community that the file does not name. It holds 19 reactions and 21 genes.
The model file names no subsystems; reactions are grouped by the subsystem or pathway that their identifiers have in BiGG, VMH, KEGG or MetaCyc, so a group may be only a fragment of its pathway.

1. Alkaline phosphatase (Dihydroneopterin)
   2-Amino-4-hydroxy-6-(erythro-1,2,3-trihydroxypropyl)dihydropteridine triphosphate + 3 H2O => Dihydroneopterin + 2 H+ + 3 Phosphate  (cytosol)
   Genes: k141_52_89

2. GTP cyclohydrolase II
   GTP + 3 H2O => 2 5 Diamino 6 hydroxy 4 5 phosphoribosylamino pyrimidine + Formate + 2 H+ + Diphosphate  (cytosol)
   Genes: k141_45_62

3. ATP:GTP 3'-diphosphotransferase, EC 2.7.6.5
   ATP + GTP => AMP + Guanosine 3'-diphosphate 5'-triphosphate + H+  (cytosol)
   Genes: k141_64_16
   Rhea 22088, 22089; KEGG R00429; MetaNetX MNXR100457

4. 6-hydroxymethyl-dihydropterin pyrophosphokinase
   6-hydroxymethyl dihydropterin + ATP => 6-hydroxymethyl-dihydropterin pyrophosphate + AMP + H+  (cytosol)

5. Nicotinamide ribonucleotide phosphohydrolase
   H2O + NMN => Phosphate + N Ribosylnicotinamide  (cytosol)
   Genes: k141_32_96

6. Purine-nucleoside phosphorylase
   Phosphate + N Ribosylnicotinamide <=> Nicotinamide + Alpha-D-Ribose 1-phosphate + H+  (cytosol)
   Genes: k141_31_49

7. Nucleotide phosphatase
   Nicotinate D-ribonucleoside + Phosphate <=> Nicotinate + Alpha-D-Ribose 1-phosphate + H+  (cytosol)
   Genes: k141_31_49

8. Pantothenate synthase
   Beta-Alanine + ATP + (R)-Pantoate => AMP + (R)-Pantothenate + Diphosphate + H+  (cytosol)
   Genes: k141_64_235

9. Pantothenate kinase
   ATP + (R)-Pantothenate => D-4'-Phosphopantothenate + ADP + H+  (cytosol)
   Genes: k141_16_124

10. Phosphopantothenate-cysteine ligase
   D-4'-Phosphopantothenate + CTP + L-Cysteine => N-((R)-4-Phosphopantothenoyl)-L-cysteine + CMP + Diphosphate + H+  (cytosol)
   Genes: k141_60_74

11. Pyridoxal kinase
   ATP + Pyridoxal => ADP + Pyridoxal 5'-phosphate + H+  (cytosol)
   Genes: k141_39_56

12. Riboflavin synthase
   4-(1-D-Ribitylamino)-5-aminouracil + 3,4-dihydroxy-2-butanone 4-phosphate => 6,7-Dimethyl-8-(1-D-ribityl)lumazine + 2 H2O + Phosphate  (cytosol)
   Genes: k141_64_211

13. Staphyloferrin A Mediated Iron Acquisition
   Fe2+ + Staphyloferrin A <=> Iron bound extracellular staphyloferrin A  (extracellular space)
   Genes: k141_23_27

14. Staphyloferrin B Mediated Iron Acquisition
   Fe2+ + Staphyloferrin B <=> Iron bound extracellular staphyloferrin B  (extracellular space)
   Genes: k141_23_27

15. Superoxide dismutase
   2 Superoxide anion + 2 H+ => Hydrogen peroxide + O2  (cytosol)
   Genes: k141_30_4

16. Hydrogen peroxide reductase (thioredoxin), EC 1.11.1.15, 1.11.1.16
   Hydrogen peroxide + Reduced thioredoxin => 2 H2O + Oxidized thioredoxin  (cytosol)
   Genes: k141_31_118 or k141_51_143 or k141_69_193 or (k141_16_7 and k141_31_118) or (k141_16_7 and k141_51_143) or (k141_31_118 and k141_69_193) or (k141_51_143 and k141_69_193) or (k141_51_143 and k141_69_193 and k141_69_194)
   MetaNetX MNXR104815

17. Glycine-cleavage complex
   GcvH N6-(lipoyl)lysine + Glycine + H+ => CO2 + S-Aminomethyldihydrolipoylprotein (gcvH)  (cytosol)
   Genes: k141_29_6 and k141_62_14

18. Glycine cleavage complex
   S-Aminomethyldihydrolipoylprotein (gcvH) + 5,6,7,8-Tetrahydrofolate => Dihydrolipolprotein (gcvH) + 5,10-Methylenetetrahydrofolate + Ammonium  (cytosol)
   Genes: k141_29_6 and k141_31_77

19. Glycine-cleavage complex
   Dihydrolipolprotein (gcvH) + NAD+ <=> GcvH N6-(lipoyl)lysine + H+ + NADH  (cytosol)
   Genes: k141_23_30 and k141_29_6

Genes: k141_52_89, k141_29_6, k141_62_14, k141_31_77, k141_23_30, k141_45_62, k141_64_16, k141_32_96, k141_31_49, k141_64_235, k141_16_124, k141_60_74, k141_39_56, k141_64_211, k141_23_27, k141_30_4, k141_31_118, k141_51_143, k141_69_193, k141_16_7, k141_69_194